C_beijerinckii_791 (DriesClose/Validation-PaRMMoSaHN): 2,5-xylenol and 3,5-xylenol degradation
Organism: an organism or community that the file does not name
12 reactions and 11 genes.

reaction | equation | compartment | EC | gene rule | PMID
4-Hydroxybenzaldehyde:NADP+ oxidoreductase | H2O + NADP + p-Hydroxybenzaldehyde ⇌ 2 H+ + NADPH + 4-Hydroxybenzoate | cytosol | 1.2.1.7 | HFBJIN_10130 | -
benzaldehyde:NADP+ oxidoreductase | H2O + NADP + Benzaldehyde ⇌ 2 H+ + NADPH + Benzoate | cytosol | 1.2.1.7 | HFBJIN_10130 | -
cyclohexanol:NAD+ oxidoreductase | H+ + NADH + Cyclohexanone ⇌ NAD + Hexalin | cytosol | 1.1.1.245 | HFBJIN_05825 | -
Phenylethylalcohol:NAD+ oxidoreductase | NAD + 2-phenylethanol ⇌ H+ + NADH + alpha-Tolualdehyde | cytosol | 1.1.1.1 | HFBJIN_01535 or HFBJIN_08115 | -
(R)-2-Methylmalate hydro-lyase | D-Citramalate ⇌ H2O + Citraconate | cytosol | 4.2.1.35 | (HFBJIN_00395 or HFBJIN_01265) and HFBJIN_01270 | -
4-Hydroxyphenylethanol:NAD+ oxidoreductase | NAD + Tyrosol ⇌ H+ + NADH + 4-Hydroxyphenylacetaldehyde | cytosol | 1.1.1.1 | HFBJIN_01535 or HFBJIN_08115 | -
p-Methylbenzaldehyde:NADP+ oxidoreductase | H2O + NADP + p-Tolualdehyde ⇌ 2 H+ + NADPH + Toluate | cytosol | 1.2.1.7 | HFBJIN_04055 or HFBJIN_10130 or HFBJIN_11770 or HFBJIN_13430 or HFBJIN_25270 | -
Benzaldehyde dehydrogenase | H2O + NAD + p-Tolualdehyde ⇌ 2 H+ + NADH + Toluate | cytosol | 1.2.1.7 | HFBJIN_10130 | -
rxn03934 | H2O + NADP + o-Tolualdehyde ⇌ 2 H+ + NADPH + o-Toluate | cytosol | 1.2.1.7 | HFBJIN_04055 or HFBJIN_10130 or HFBJIN_11770 or HFBJIN_13430 or HFBJIN_25270 | -
rxn03935 | H2O + NADP + m-Tolualdehyde ⇌ 2 H+ + NADPH + m-toluate | cytosol | 1.2.1.7 | HFBJIN_04055 or HFBJIN_10130 or HFBJIN_11770 or HFBJIN_13430 or HFBJIN_25270 | -
Benzaldehyde dehydrogenase | H2O + NAD + m-Tolualdehyde ⇌ 2 H+ + NADH + m-toluate | cytosol | 1.2.1.7 | HFBJIN_10130 | -
3-hydroxybenzaldehyde:NADP+ oxidoreductase | H2O + NADP + 3-Hydroxybenzaldehyde ⇌ 2 H+ + NADPH + 3-Hydroxybenzoate | cytosol | 1.2.1.7 | HFBJIN_10130 | -